Amino Acid Metabolism in an organism or community that the file does not name
Subsystem of iCTH775 (maranasgroup/iCTH669), a genome-scale metabolic model of an organism or community that the file does not name. It holds 4 reactions and 6 genes.
The model file names no subsystems; reactions are grouped by the subsystem or pathway that their identifiers have in BiGG, VMH, KEGG or MetaCyc, so a group may be only a fragment of its pathway.

1. LL-diaminopimelate aminotransferase (LDAPAT), EC 2.6.1.83
   LL 2 6 Diaminopimelate c + 2 Oxoglutarate c <-> L Glutamate c + H2O_c + H plus c + tetrahydrodipicolinate_c  (cytosol)
   Genes: CLO1313_RS03360_CDS_1 [CLO1313_RS03360]

2. Ornithine transacetylase (ORNTAC), EC 2.3.1.35
   N Acetylornithine c + L Glutamate c <-> N Acetyl L glutamate c + Ornithine_c  (cytosol)
   Genes: CLO1313_RS10900_CDS_1 [CLO1313_RS10900]

3. 3-methylmalate hydratase (CITCIb), EC 4.2.1.35
   Citraconate_c + H2O_c <-> D erythro 3 Methylmalate c  (cytosol)
   Genes: CLO1313_RS14655_CDS_1 [CLO1313_RS14655] or CLO1313_RS14650_CDS_1 [CLO1313_RS14650]

4. Citramalate synthase (CITMS), EC 2.3.1.182
   Acetyl CoA c + H2O_c + Pyruvate_c -> Citramalate_c + CoA_c + H plus c  (cytosol)
   Genes: CLO1313_RS04395_CDS_1 [CLO1313_RS04395] or CLO1313_RS00545_CDS_1 [CLO1313_RS00545]